AGORA2 Escherichia coli 10 0869: Plant polysaccharide degradation
Organism: Escherichia coli 10 0869
6 reactions and 5 genes.

1. UDP-apiose:apigenin 7-O-beta-D-glucoside 2-O-beta-D-apiofuranosyltransferase (ABGAFT)
   Apigenin 7-O-beta-D-glucoside + UDP-apiose ⇌ Apigenin 7-O-[beta-D-apiosyl-(1->2)-beta-D-glucoside] + H+ + UDP  (cytosol)
   Genes: BC20_RS22515

2. ATP:L-arabinose 1-phosphotransferase (ARABPT)
   L-arabinose + ATP ⇌ ADP + beta-L-Arabinose 1-phosphate  (cytosol)
   Genes: BC20_RS02965 or WP_000144081.1

3. a-galactosidase (melibiose) (GALS3), EC 3.2.1.22
   H2O + Melibiose → D-Galactose + D-glucose  (cytosol)
   Genes: BC20_RS01810
   MetaNetX MNXR93706

4. a-galactosidase (stachyose) (STYSGH), EC 3.2.1.22
   H2O + Stachyose ⇌ D-Galactose + Raffinose  (cytosol)
   Genes: BC20_RS01810
   MetaNetX MNXR35877

5. Raffinose galactohydrolase (RAFGH), EC 3.2.1.22
   H2O + Raffinose → D-Galactose + Sucrose  (cytosol)
   Genes: BC20_RS01810
   MetaNetX MNXR32322

6. Vicianin hydrolase (VCNH)
   Benzaldehyde cyanohydrin + Vicianose ⇌ H2O + (R)-Vicianin  (cytosol)
   Genes: BC20_RS03995

Genes: BC20_RS22515, BC20_RS02965, WP_000144081.1, BC20_RS01810, BC20_RS03995